A KEGG organism pathway
Organism: Corallococcus exiguus (Prokaryotes > Bacteria > Myxococcota > Corallococcus) (part 8 of 8)
The steps and any description are KEGG's general ones. This genome's genes are matched to them by orthology.

## Further reactions
Peptide <=> L-Proline. Peptide + H2O <=> L-Proline + Peptide (R00135, EC 3.4.11.5). Catalysed by proline iminopeptidase: pip (ACN6A2_25440).
L-Asparagine <=> L-Aspartate. L-Asparagine + H2O <=> L-Aspartate + Ammonia (R00485, EC 3.5.1.1). Catalysed by L-asparaginase: ACN6A2_05455; L-asparaginase / beta-aspartyl-peptidase: ACN6A2_11620.
ITP <=> IMP. ITP + H2O <=> IMP + Diphosphate (R00720, EC 3.6.1.66). Catalysed by XTP/dITP diphosphohydrolase: rdgB; nucleoside triphosphate diphosphatase: mazG.
ITP <=> IDP. ATP + IDP <=> ADP + ITP (R00722, EC 2.7.4.6). Catalysed by nucleoside-diphosphate kinase: ndk.
Ethanol <=> Acetaldehyde. Ethanol + NADP+ <=> Acetaldehyde + NADPH + H+ (R00746, EC 1.1.1.2). Catalysed by alcohol dehydrogenase (NADP+): ACN6A2_34850, ACN6A2_40285.
Ethanol <=> Acetaldehyde. Ethanol + NAD+ <=> Acetaldehyde + NADH + H+ (R00754, EC 1.1.1.1). Catalysed by S-(hydroxymethyl)glutathione dehydrogenase / alcohol dehydrogenase: ACN6A2_37065; alcohol dehydrogenase, propanol-preferring: ACN6A2_15155; alcohol / (R,R)-butanediol / aldehyde dehydrogenase: ACN6A2_24300.
Dolichyl phosphate D-mannose <=> GDP-mannose + Dolichyl phosphate. GDP-mannose + Dolichyl phosphate <=> GDP + Dolichyl phosphate D-mannose (R01009, EC 2.4.1.83). Catalysed by dolichol-phosphate mannosyltransferase: ACN6A2_03315.
D-Ribose <=> D-Ribose 5-phosphate. ATP + D-Ribose <=> ADP + D-Ribose 5-phosphate (R01051, EC 2.7.1.15). Catalysed by ribokinase: ACN6A2_14205.
ADP-ribose <=> D-Ribose 5-phosphate. ADP-ribose + H2O <=> AMP + D-Ribose 5-phosphate (R01054, EC 3.6.1.13, 3.6.1.-). Catalysed by ADP-ribose diphosphatase: ACN6A2_31655.
O-Acetyl-L-homoserine <=> L-Homocysteine. O-Acetyl-L-homoserine + Hydrogen sulfide <=> L-Homocysteine + Acetate (R01287, EC 2.5.1.49). Catalysed by O-acetylhomoserine (thiol)-lyase: ACN6A2_26010.
Acyl-[acyl-carrier protein] <=> trans-2,3-Dehydroacyl-[acyl-carrier protein]. Acyl-[acyl-carrier protein] + NADP+ <=> trans-2,3-Dehydroacyl-[acyl-carrier protein] + NADPH + H+ (R01404, EC 1.3.1.104). Catalysed by enoyl-[acyl-carrier protein] reductase III: ACN6A2_16725.
Cob(I)alamin <=> Cobamide coenzyme. ATP + Cob(I)alamin <=> Triphosphate + Cobamide coenzyme (R01492, EC 2.5.1.17). Catalysed by cob(I)alamin adenosyltransferase: ACN6A2_25670.
Deoxycytidine <=> dCMP. dCMP + H2O <=> Deoxycytidine + Orthophosphate (R01664, EC 3.1.3.5). Catalysed by 5'-nucleotidase: ACN6A2_05835, ACN6A2_08050, ACN6A2_22880; 5'/3'-nucleotidase: surE; 5'-nucleotidase / UDP-sugar diphosphatase: ACN6A2_31650.
Deoxycytidine <=> dCMP. ATP + Deoxycytidine <=> ADP + dCMP (R01666, EC 2.7.1.74). Catalysed by deoxyadenosine/deoxycytidine kinase: ACN6A2_01525, ACN6A2_31275.
Pyridoxal <=> Pyridoxine. Pyridoxine + NADP+ <=> Pyridoxal + NADPH + H+ (R01708, EC 1.1.1.65). Catalysed by pyridoxine 4-dehydrogenase: ACN6A2_07900, ACN6A2_10710, ACN6A2_31045.
Pyridoxal <=> Pyridoxamine. Pyridoxamine + H2O + Oxygen <=> Pyridoxal + Ammonia + Hydrogen peroxide (R01710, EC 1.4.3.5). Catalysed by pyridoxamine 5'-phosphate oxidase: pdxH.
Pyridoxal <=> Pyridoxine. Pyridoxine + Oxygen <=> Pyridoxal + Hydrogen peroxide (R01711, EC 1.4.3.5). Catalysed by pyridoxamine 5'-phosphate oxidase: pdxH.
2-Keto-D-gluconic acid <=> D-Gluconic acid. D-Gluconic acid + FAD <=> 2-Keto-D-gluconic acid + FADH2 (R01741, EC 1.1.99.3). Catalysed by gluconate 2-dehydrogenase gamma chain: ACN6A2_11045.
O-Acetyl-L-homoserine <=> L-Homoserine. Acetyl-CoA + L-Homoserine <=> CoA + O-Acetyl-L-homoserine (R01776, EC 2.3.1.31). Catalysed by homoserine O-acetyltransferase/O-succinyltransferase: ACN6A2_10200, ACN6A2_26005, ACN6A2_36780.
O-Acetyl-L-homoserine <=> L-Homocysteine. O-Acetyl-L-homoserine + Thiosulfate + Thioredoxin + H+ <=> L-Homocysteine + Sulfite + Thioredoxin disulfide + Acetate (R02026). Catalysed by O-acetylhomoserine (thiol)-lyase: ACN6A2_26010.
Imidazole-4-acetaldehyde <=> Imidazole-4-acetate. Imidazole-4-acetaldehyde + NAD+ + H2O <=> Imidazole-4-acetate + NADH + H+ (R04065, EC 1.2.1.3). Catalysed by aldehyde dehydrogenase (NAD+): ACN6A2_06210, ACN6A2_14555, ACN6A2_14560, ACN6A2_27610.
N-Methylhistamine <=> Methylimidazole acetaldehyde. N-Methylhistamine + H2O + Oxygen <=> Methylimidazole acetaldehyde + Ammonia + Hydrogen peroxide (R04674, EC 1.4.3.4). Catalysed by monoamine oxidase: ACN6A2_13475.
Nicotinamide-beta-riboside <=> Nicotinamide. Nicotinamide-beta-riboside + Orthophosphate <=> Nicotinamide + alpha-D-Ribose 1-phosphate (R02294, EC 2.4.2.1). Catalysed by purine-nucleoside phosphorylase: deoD.
Nicotinamide-beta-riboside <=> Nicotinamide D-ribonucleotide. Nicotinamide D-ribonucleotide + H2O <=> Nicotinamide-beta-riboside + Orthophosphate (R02323, EC 3.1.3.5). Catalysed by 5'-nucleotidase: ACN6A2_05835, ACN6A2_08050, ACN6A2_22880; 5'/3'-nucleotidase: surE; 5'-nucleotidase / UDP-sugar diphosphatase: ACN6A2_31650.
Nicotinamide D-ribonucleotide <=> NAD+. NAD+ + H2O <=> AMP + Nicotinamide D-ribonucleotide (R00103, EC 3.6.1.22, 3.6.1.9). Catalysed by NAD+ diphosphatase: nudC; nucleoside triphosphate diphosphatase: mazG.
Nicotinamide D-ribonucleotide <=> NAD+. ATP + Nicotinamide D-ribonucleotide <=> Diphosphate + NAD+ (R00137, EC 2.7.7.18). Catalysed by nicotinate-nucleotide adenylyltransferase: nadD.
Nicotinamide D-ribonucleotide <=> Nicotinate D-ribonucleotide. Nicotinamide D-ribonucleotide + H2O <=> Nicotinate D-ribonucleotide + Ammonia (R02322, EC 3.5.1.42). Catalysed by nicotinamide-nucleotide amidase: ACN6A2_16100.
Deoxycytidine <=> Deoxyuridine. Deoxycytidine + H2O <=> Deoxyuridine + Ammonia (R02485, EC 3.5.4.5). Catalysed by cytidine deaminase: ACN6A2_27295.
Deoxyuridine <=> dUMP. ATP + Deoxyuridine <=> ADP + dUMP (R02099, EC 2.7.1.21). Catalysed by thymidine kinase: ACN6A2_04865.
Deoxyuridine <=> dUMP. dUMP + H2O <=> Deoxyuridine + Orthophosphate (R02102, EC 3.1.3.5). Catalysed by 5'-nucleotidase: ACN6A2_05835, ACN6A2_08050, ACN6A2_22880; 5'/3'-nucleotidase: surE; 5'-nucleotidase / UDP-sugar diphosphatase: ACN6A2_31650.
Deoxyuridine <=> Uracil. Deoxyuridine + Orthophosphate <=> Uracil + 2-Deoxy-D-ribose 1-phosphate (R02484, EC 2.4.2.2, 2.4.2.1). Catalysed by pyrimidine-nucleoside phosphorylase: ACN6A2_27280; purine-nucleoside phosphorylase: deoD.
(R)-S-Lactoylglutathione <=> Methylglyoxal. (R)-S-Lactoylglutathione <=> Glutathione + Methylglyoxal (R02530, EC 4.4.1.5). Catalysed by lactoylglutathione lyase: gloA (ACN6A2_20100), ACN6A2_39815.
beta-D-Fructose 6-phosphate <=> alpha-D-Glucose 6-phosphate. alpha-D-Glucose 6-phosphate <=> beta-D-Fructose 6-phosphate (R02740, EC 5.3.1.9). Catalysed by glucose-6-phosphate isomerase: ACN6A2_20685.
2-Deoxy-D-ribose 5-phosphate <=> D-Glyceraldehyde 3-phosphate. 2-Deoxy-D-ribose 5-phosphate <=> D-Glyceraldehyde 3-phosphate + Acetaldehyde (R01066, EC 4.1.2.4). Catalysed by deoxyribose-phosphate aldolase: deoC (ACN6A2_27235).
2-Deoxy-D-ribose 5-phosphate <=> Deoxyribose. 2-Deoxy-D-ribose 5-phosphate + ADP <=> Deoxyribose + ATP (R02750, EC 2.7.1.15). Catalysed by ribokinase: ACN6A2_14205.
3-Oxoacyl-[acyl-carrier protein] <=> (3R)-3-Hydroxyacyl-[acyl-carrier protein]. (3R)-3-Hydroxyacyl-[acyl-carrier protein] + NADP+ <=> 3-Oxoacyl-[acyl-carrier protein] + NADPH + H+ (R02767, EC 1.1.1.100). Catalysed by 3-oxoacyl-[acyl-carrier protein] reductase: fabG, ACN6A2_06685, ACN6A2_12885, ACN6A2_18640, ACN6A2_18960, ACN6A2_23870, ACN6A2_35185, ACN6A2_40380.
(3R)-3-Hydroxyacyl-[acyl-carrier protein] <=> trans-2,3-Dehydroacyl-[acyl-carrier protein]. (3R)-3-Hydroxyacyl-[acyl-carrier protein] <=> trans-2,3-Dehydroacyl-[acyl-carrier protein] + H2O (R10208, EC 4.2.1.59). Catalysed by 3-hydroxyacyl-[acyl-carrier-protein] dehydratase: fabZ.
UDP-N-acetylmuramoyl-L-alanine <=> UDP-N-acetylmuramoyl-L-alanyl-D-glutamate. ATP + UDP-N-acetylmuramoyl-L-alanine + D-Glutamate <=> ADP + Orthophosphate + UDP-N-acetylmuramoyl-L-alanyl-D-glutamate (R02783, EC 6.3.2.9). Catalysed by UDP-N-acetylmuramoylalanine--D-glutamate ligase: murD (ACN6A2_27730).
UDP-N-acetylmuramoyl-L-alanyl-gamma-D-glutamyl-L-lysine <=> UDPMurNAc(oyl-L-Ala-D-gamma-Glu-L-Lys-D-Ala-D-Ala). ATP + UDP-N-acetylmuramoyl-L-alanyl-gamma-D-glutamyl-L-lysine + D-Alanyl-D-alanine <=> ADP + Orthophosphate + UDPMurNAc(oyl-L-Ala-D-gamma-Glu-L-Lys-D-Ala-D-Ala) (R04573, EC 6.3.2.10). Catalysed by UDP-N-acetylmuramoyl-tripeptide--D-alanyl-D-alanine ligase: ACN6A2_27720.
UDPMurNAc(oyl-L-Ala-D-gamma-Glu-L-Lys-D-Ala-D-Ala) <=> MurAc(oyl-L-Ala-D-gamma-Glu-L-Lys-D-Ala-D-Ala)-diphospho-undecaprenol. UDPMurNAc(oyl-L-Ala-D-gamma-Glu-L-Lys-D-Ala-D-Ala) + di-trans,poly-cis-Undecaprenyl phosphate <=> UMP + MurAc(oyl-L-Ala-D-gamma-Glu-L-Lys-D-Ala-D-Ala)-diphospho-undecaprenol (R05629, EC 2.7.8.13). Catalysed by phospho-N-acetylmuramoyl-pentapeptide-transferase: mraY.
MurAc(oyl-L-Ala-D-gamma-Glu-L-Lys-D-Ala-D-Ala)-diphospho-undecaprenol <=> Undecaprenyl-diphospho-N-acetylmuramoyl-(N-acetylglucosamine)-L-alanyl-gamma-D-glutamyl-L-lysyl-D-alanyl-D-alanine. MurAc(oyl-L-Ala-D-gamma-Glu-L-Lys-D-Ala-D-Ala)-diphospho-undecaprenol + UDP-N-acetyl-alpha-D-glucosamine <=> Undecaprenyl-diphospho-N-acetylmuramoyl-(N-acetylglucosamine)-L-alanyl-gamma-D-glutamyl-L-lysyl-D-alanyl-D-alanine + UDP (R05662, EC 2.4.1.227). Catalysed by UDP-N-acetylglucosamine--N-acetylmuramyl-(pentapeptide) pyrophosphoryl-undecaprenol N-acetylglucosamine transferase: murG.
XTP <=> Xanthosine 5'-phosphate. XTP + H2O <=> Xanthosine 5'-phosphate + Diphosphate (R02720, EC 3.6.1.66). Catalysed by XTP/dITP diphosphohydrolase: rdgB.
5-Hydroxyindoleacetaldehyde <=> Serotonin. Serotonin + H2O + Oxygen <=> 5-Hydroxyindoleacetaldehyde + Ammonia + Hydrogen peroxide (R02908, EC 1.4.3.4). Catalysed by monoamine oxidase: ACN6A2_13475.
Pantetheine <=> Pantetheine 4'-phosphate. ATP + Pantetheine <=> ADP + Pantetheine 4'-phosphate (R02971, EC 2.7.1.33). Catalysed by type I pantothenate kinase: coaA; type III pantothenate kinase: ACN6A2_36815.
Leukotriene B4 <=> Leukotriene A4. Leukotriene A4 + H2O <=> Leukotriene B4 (R03057, EC 3.3.2.6). Catalysed by leukotriene-A4 hydrolase: ACN6A2_05165.
UDP-N-acetylmuramoyl-L-alanine <=> UDP-N-acetylmuramate. ATP + UDP-N-acetylmuramate + L-Alanine <=> ADP + Orthophosphate + UDP-N-acetylmuramoyl-L-alanine (R03193, EC 6.3.2.8). Catalysed by UDP-N-acetylmuramate--alanine ligase: murC (ACN6A2_27745).
4-Trimethylammoniobutanal <=> 4-Trimethylammoniobutanoate. 4-Trimethylammoniobutanal + NAD+ + H2O <=> 4-Trimethylammoniobutanoate + NADH + H+ (R03283, EC 1.2.1.3). Catalysed by aldehyde dehydrogenase (NAD+): ACN6A2_06210, ACN6A2_14555, ACN6A2_14560, ACN6A2_27610.
2',3'-Cyclic AMP <=> 3'-AMP. 2',3'-Cyclic AMP + H2O <=> 3'-AMP (R03537, EC 3.1.4.16). Catalysed by 2',3'-cyclic-nucleotide 2'-phosphodiesterase / 3'-nucleotidase: ACN6A2_05995, ACN6A2_08205.
3'-AMP <=> Adenosine. 3'-AMP + H2O <=> Adenosine + Orthophosphate (R01562, EC 3.1.3.6). Catalysed by 2',3'-cyclic-nucleotide 2'-phosphodiesterase / 3'-nucleotidase: ACN6A2_05995, ACN6A2_08205; 5'/3'-nucleotidase: surE.
2',3'-Cyclic UMP <=> 3'-UMP. 2',3'-Cyclic UMP + H2O <=> 3'-UMP (R03538, EC 3.1.4.16). Catalysed by 2',3'-cyclic-nucleotide 2'-phosphodiesterase / 3'-nucleotidase: ACN6A2_05995, ACN6A2_08205.
3'-UMP <=> Uridine. 3'-UMP + H2O <=> Uridine + Orthophosphate (R01877, EC 3.1.3.6). Catalysed by 2',3'-cyclic-nucleotide 2'-phosphodiesterase / 3'-nucleotidase: ACN6A2_05995, ACN6A2_08205; 5'/3'-nucleotidase: surE.
Carbamate <=> Carbamoyl phosphate. ATP + Carbamate <=> ADP + Carbamoyl phosphate (R01395, EC 6.3.5.5). Catalysed by carbamoyl-phosphate synthase large subunit: carB; carbamoyl-phosphate synthase small subunit: carA.
D-Allose 6-phosphate <=> D-Allulose 6-phosphate (R09030, EC 5.3.1.6). Catalysed by ribose 5-phosphate isomerase B: rpiB.
L-Selenocysteine <=> L-Alanine + Hydrogen selenide. L-Selenocysteine + Reduced acceptor <=> Hydrogen selenide + L-Alanine + Acceptor (R03599, EC 4.4.1.16). Catalysed by cysteine desulfurase / selenocysteine lyase: ACN6A2_11640.
Hydrogen selenide <=> Selenophosphoric acid. ATP + Hydrogen selenide + H2O <=> AMP + Selenophosphoric acid + Orthophosphate (R03595, EC 2.7.9.3). Catalysed by selenide, water dikinase: selD (ACN6A2_06920).
Selenophosphoric acid <=> L-Selenocysteinyl-tRNA(Sec). L-Seryl-tRNA(Sec) + Selenophosphoric acid <=> L-Selenocysteinyl-tRNA(Sec) + Orthophosphate (R08219, EC 2.9.1.1). Catalysed by L-seryl-tRNA(Ser) seleniumtransferase: selA (ACN6A2_00735).
Glutaminyl-tRNA <=> L-Glutamine. ATP + L-Glutamine + tRNA(Gln) <=> AMP + Diphosphate + Glutaminyl-tRNA (R03652, EC 6.1.1.18). Catalysed by glutaminyl-tRNA synthetase: ACN6A2_30015.
Aminoacetone <=> Methylglyoxal. Aminoacetone + H2O + Oxygen <=> Methylglyoxal + Ammonia + Hydrogen peroxide (R02529, EC 1.4.3.4). Catalysed by monoamine oxidase: ACN6A2_13475.
Phylloquinone <=> Phylloquinol. Phylloquinone + NADH + H+ <=> Phylloquinol + NAD+ (R03816, EC 1.6.5.2). Catalysed by NAD(P)H dehydrogenase (quinone): ACN6A2_01220, ACN6A2_19565.
Glutaminyl-tRNA <=> L-Glutamyl-tRNA(Gln). Glutaminyl-tRNA + L-Glutamate + Orthophosphate + ADP <=> L-Glutamyl-tRNA(Gln) + L-Glutamine + ATP + H2O (R03905, EC 6.3.5.7). Catalysed by aspartyl-tRNA(Asn)/glutamyl-tRNA(Gln) amidotransferase subunit A: gatA (ACN6A2_10340); aspartyl-tRNA(Asn)/glutamyl-tRNA(Gln) amidotransferase subunit B: gatB (ACN6A2_10335); aspartyl-tRNA(Asn)/glutamyl-tRNA(Gln) amidotransferase subunit C: gatC (ACN6A2_10345).
2',3'-Cyclic CMP <=> 3'-CMP. 2',3'-Cyclic CMP + H2O <=> 3'-CMP (R03929, EC 3.1.4.16). Catalysed by 2',3'-cyclic-nucleotide 2'-phosphodiesterase / 3'-nucleotidase: ACN6A2_05995, ACN6A2_08205.
3'-CMP <=> Cytidine. 3'-CMP + H2O <=> Cytidine + Orthophosphate (R02370, EC 3.1.3.6). Catalysed by 2',3'-cyclic-nucleotide 2'-phosphodiesterase / 3'-nucleotidase: ACN6A2_05995, ACN6A2_08205; 5'/3'-nucleotidase: surE.
2-Hydroxyglutarate <=> 2-Hydroxyglutaryl-CoA. Acetyl-CoA + 2-Hydroxyglutarate <=> Acetate + 2-Hydroxyglutaryl-CoA (R04000, EC 2.8.3.12). Catalysed by glutaconate CoA-transferase, subunit B: ACN6A2_35805.
3-Hydroxyisovaleryl-CoA <=> 3-Methylcrotonyl-CoA. 3-Hydroxyisovaleryl-CoA <=> 3-Methylcrotonyl-CoA + H2O (R04137, EC 4.2.1.17). Catalysed by 3-hydroxyacyl-CoA dehydrogenase / enoyl-CoA hydratase / 3-hydroxybutyryl-CoA epimerase: fadJ, ACN6A2_06205.
(2S,3S)-3-Hydroxy-2-methylbutanoyl-CoA <=> 2-Methylacetoacetyl-CoA. (2S,3S)-3-Hydroxy-2-methylbutanoyl-CoA + NAD+ <=> 2-Methylacetoacetyl-CoA + NADH + H+ (R04203, EC 1.1.1.35). Catalysed by 3-hydroxyacyl-CoA dehydrogenase / enoyl-CoA hydratase / 3-hydroxybutyryl-CoA epimerase: fadJ, ACN6A2_06205.
(2S,3S)-3-Hydroxy-2-methylbutanoyl-CoA <=> 2-Methylbut-2-enoyl-CoA. (2S,3S)-3-Hydroxy-2-methylbutanoyl-CoA <=> 2-Methylbut-2-enoyl-CoA + H2O (R04204, EC 4.2.1.17). Catalysed by 3-hydroxyacyl-CoA dehydrogenase / enoyl-CoA hydratase / 3-hydroxybutyryl-CoA epimerase: fadJ, ACN6A2_06205.
2-Methylbut-2-enoyl-CoA <=> (S)-2-Methylbutanoyl-CoA. (S)-2-Methylbutanoyl-CoA + Acceptor <=> 2-Methylbut-2-enoyl-CoA + Reduced acceptor (R03172, EC 1.3.8.1, 1.3.8.7). Catalysed by butyryl-CoA dehydrogenase: ACN6A2_38580, ACN6A2_38590, ACN6A2_38830; acyl-CoA dehydrogenase: ACN6A2_06160, ACN6A2_09240, ACN6A2_25760, ACN6A2_33505, ACN6A2_40920.
4-Hydroxyphenylethanol <=> 4-Hydroxyphenylacetaldehyde. 4-Hydroxyphenylethanol + NAD+ <=> 4-Hydroxyphenylacetaldehyde + NADH + H+ (R04304, EC 1.1.1.90). Catalysed by aryl-alcohol dehydrogenase: ACN6A2_23080.
3-(3-Hydroxyphenyl)propanoic acid <=> 3-(2,3-Dihydroxyphenyl)propanoate. 3-(3-Hydroxyphenyl)propanoic acid + Oxygen + NADH + H+ <=> 3-(2,3-Dihydroxyphenyl)propanoate + H2O + NAD+ (R06786, EC 1.14.13.127). Catalysed by 3-(3-hydroxy-phenyl)propionate hydroxylase: ACN6A2_40045.
5-Hydroxyindoleacetaldehyde <=> 5-Hydroxyindoleacetate. 5-Hydroxyindoleacetaldehyde + NAD+ + H2O <=> 5-Hydroxyindoleacetate + H+ + NADH (R04903, EC 1.2.1.3). Catalysed by aldehyde dehydrogenase (NAD+): ACN6A2_06210, ACN6A2_14555, ACN6A2_14560, ACN6A2_27610.
5-Hydroxykynurenamine <=> 4,6-Dihydroxyquinoline. 5-Hydroxykynurenamine + H2O + Oxygen <=> 4,6-Dihydroxyquinoline + Ammonia + Hydrogen peroxide + H2O (R04908, EC 1.4.3.4). Catalysed by monoamine oxidase: ACN6A2_13475.
Se-Methyl-L-selenocysteine <=> Methaneselenol. Se-Methyl-L-selenocysteine + H2O <=> Pyruvate + Ammonia + Methaneselenol (R09366, EC 4.4.1.1). Catalysed by cystathionine gamma-lyase: ACN6A2_27935.
Selenohomocysteine <=> L-Selenomethionine. Selenohomocysteine + 5-Methyltetrahydropteroyltri-L-glutamate <=> L-Selenomethionine + Tetrahydropteroyltri-L-glutamate (R09365, EC 2.1.1.13). Catalysed by 5-methyltetrahydrofolate--homocysteine methyltransferase: metH.
L-Selenomethionine <=> Methaneselenol. L-Selenomethionine + H2O <=> Methaneselenol + Ammonia + 2-Oxobutanoate (R04770, EC 4.4.1.1, 4.4.1.11). Catalysed by cystathionine gamma-lyase: ACN6A2_27935; methionine-gamma-lyase: ACN6A2_07105.
L-Selenomethionine <=> Selenomethionyl-tRNA(Met). ATP + L-Selenomethionine + tRNA(Met) <=> AMP + Diphosphate + Selenomethionyl-tRNA(Met) (R04773, EC 6.1.1.10). Catalysed by methionyl-tRNA synthetase: metG (ACN6A2_32255).
2',3'-Cyclic GMP <=> Guanosine 3'-phosphate. 2',3'-Cyclic GMP + H2O <=> Guanosine 3'-phosphate (R05135, EC 3.1.4.16). Catalysed by 2',3'-cyclic-nucleotide 2'-phosphodiesterase / 3'-nucleotidase: ACN6A2_05995, ACN6A2_08205.
Guanosine 3'-phosphate <=> Guanosine. Guanosine 3'-phosphate + H2O <=> Guanosine + Orthophosphate (R02148, EC 3.1.3.6). Catalysed by 2',3'-cyclic-nucleotide 2'-phosphodiesterase / 3'-nucleotidase: ACN6A2_05995, ACN6A2_08205; 5'/3'-nucleotidase: surE.
trans-3-Chloroacrylic acid <=> trans-3-Chloroallyl aldehyde. trans-3-Chloroallyl aldehyde + H2O <=> trans-3-Chloroacrylic acid + 2 H+ (R05237, EC 1.2.1.3). Catalysed by aldehyde dehydrogenase (NAD+): ACN6A2_06210, ACN6A2_14555, ACN6A2_14560, ACN6A2_27610.
trans-3-Chloroallyl aldehyde <=> trans-3-Chloro-2-propene-1-ol. trans-3-Chloro-2-propene-1-ol + NAD+ <=> trans-3-Chloroallyl aldehyde + NADH + H+ (R05233, EC 1.1.1.1). Catalysed by S-(hydroxymethyl)glutathione dehydrogenase / alcohol dehydrogenase: ACN6A2_37065; alcohol dehydrogenase, propanol-preferring: ACN6A2_15155.
trans-3-Chloro-2-propene-1-ol <=> trans-1,3-Dichloropropene. trans-1,3-Dichloropropene + H2O <=> trans-3-Chloro-2-propene-1-ol + Hydrochloric acid (R05367, EC 3.8.1.5). Catalysed by haloalkane dehalogenase: ACN6A2_01390.
cis-3-Chloroacrylic acid <=> cis-3-Chloroallyl aldehyde. cis-3-Chloroallyl aldehyde + H2O <=> cis-3-Chloroacrylic acid + 2 H+ (R05238, EC 1.2.1.3). Catalysed by aldehyde dehydrogenase (NAD+): ACN6A2_06210, ACN6A2_14555, ACN6A2_14560, ACN6A2_27610.
cis-3-Chloroallyl aldehyde <=> cis-3-Chloro-2-propene-1-ol. cis-3-Chloro-2-propene-1-ol + NAD+ <=> cis-3-Chloroallyl aldehyde + NADH + H+ (R05234, EC 1.1.1.1). Catalysed by S-(hydroxymethyl)glutathione dehydrogenase / alcohol dehydrogenase: ACN6A2_37065; alcohol dehydrogenase, propanol-preferring: ACN6A2_15155.
cis-3-Chloro-2-propene-1-ol <=> cis-1,3-Dichloropropene. cis-1,3-Dichloropropene + H2O <=> cis-3-Chloro-2-propene-1-ol + Hydrochloric acid (R05368, EC 3.8.1.5). Catalysed by haloalkane dehalogenase: ACN6A2_01390.
Chloroacetic acid <=> Chloroacetaldehyde. Chloroacetaldehyde + NAD+ + H2O <=> Chloroacetic acid + NADH + H+ (R05286, EC 1.2.1.3). Catalysed by aldehyde dehydrogenase (NAD+): ACN6A2_06210, ACN6A2_14555, ACN6A2_14560, ACN6A2_27610.
2-Chloroethanol <=> 1,2-Dichloroethane. 1,2-Dichloroethane + H2O <=> 2-Chloroethanol + Hydrochloric acid (R05284, EC 3.8.1.5). Catalysed by haloalkane dehalogenase: ACN6A2_01390.
L-Allothreonine <=> Glycine. L-Allothreonine <=> Glycine + Acetaldehyde (R06171, EC 4.1.2.48). Catalysed by threonine aldolase: ltaE.
15(S)-HPETE <=> Arachidonate. Arachidonate + Oxygen <=> 15(S)-HPETE (R01593, EC 1.13.11.33). Catalysed by arachidonate 15-lipoxygenase: ACN6A2_03050.
(R)-Lipoate <=> Lipoyl-AMP. ATP + (R)-Lipoate <=> Diphosphate + Lipoyl-AMP (R07770, EC 6.3.1.20). Catalysed by lipoate---protein ligase: ACN6A2_32195.
N-Acetyl-D-galactosamine <=> N-Acetyl-D-galactosamine 6-phosphate. N-Acetyl-D-galactosamine + Protein N(pi)-phospho-L-histidine <=> N-Acetyl-D-galactosamine 6-phosphate + Protein histidine (R08366, EC 2.7.1.-). Catalysed by N-acetylgalactosamine PTS system EIIB component: ACN6A2_22395.
Linamarin <=> Acetone cyanohydrin. Linamarin + H2O <=> Acetone cyanohydrin + beta-D-Glucose (R10040, EC 3.2.1.21). Catalysed by beta-glucosidase: ACN6A2_23505, ACN6A2_37550.
L-Allothreonine <=> L-2-Amino-3-oxobutanoic acid. L-Allothreonine + NADP+ <=> L-2-Amino-3-oxobutanoic acid + NADPH + H+ (R10851, EC 1.1.1.381). Catalysed by 3-hydroxy acid dehydrogenase / malonic semialdehyde reductase: ACN6A2_20085.
(S)-2-Aminobutanoate <=> 2-Oxobutanoate. (S)-2-Aminobutanoate + 2-Oxoglutarate <=> 2-Oxobutanoate + L-Glutamate (R10991, EC 2.6.1.42). Catalysed by branched-chain amino acid aminotransferase: ACN6A2_33085.
(S)-2-Aminobutanoate <=> gamma-L-Glutamyl-L-2-aminobutyrate. ATP + L-Glutamate + (S)-2-Aminobutanoate <=> ADP + Orthophosphate + gamma-L-Glutamyl-L-2-aminobutyrate (R10993, EC 6.3.2.2). Catalysed by glutamate---cysteine ligase: ACN6A2_26555.
gamma-L-Glutamyl-L-2-aminobutyrate <=> Ophthalmate. ATP + gamma-L-Glutamyl-L-2-aminobutyrate + Glycine <=> ADP + Orthophosphate + Ophthalmate (R10994, EC 6.3.2.3). Catalysed by glutathione synthase: gshB.
(R)-Lipoate <=> Enzyme N6-(lipoyl)lysine. ATP + (R)-Lipoate + [Lipoyl-carrier protein]-L-lysine <=> Protein N6-(lipoyl)lysine + AMP + Diphosphate (R11143, EC 6.3.1.20). Catalysed by lipoate---protein ligase: ACN6A2_32195.
H. pylori KDO2-lipid IVA <=> Stearoyl-KDO2-lipid IVA. Octadecanoyl-[acyl-carrier protein] + H. pylori KDO2-lipid IVA <=> Stearoyl-KDO2-lipid IVA + Acyl-carrier protein (R12193, EC 2.3.1.-). Catalysed by Kdo2-lipid IVA lauroyltransferase/acyltransferase: ACN6A2_12210, ACN6A2_16205.
Acyl-[acyl-carrier protein] <=> Acyl phosphate. Acyl-[acyl-carrier protein] + Orthophosphate <=> Acyl phosphate + Acyl-carrier protein (R12240, EC 2.3.1.274). Catalysed by phosphate acyltransferase: plsX (ACN6A2_03580), plsX (ACN6A2_30800).
(R)-Lipoate <=> Lipoylprotein. ATP + (R)-Lipoate + Glycine cleavage system H <=> Lipoylprotein + AMP + Diphosphate (R12433, EC 6.3.1.20). Catalysed by lipoate---protein ligase: ACN6A2_32195.
Dihydrolipoate <=> Dihydrolipoyl-AMP. ATP + Dihydrolipoate <=> Dihydrolipoyl-AMP + Diphosphate (R12434). Catalysed by lipoate---protein ligase: ACN6A2_32195.
Daidzin <=> Daidzein. Daidzin + H2O <=> Daidzein + beta-D-Glucose (R13051, EC 3.2.1.21). Catalysed by beta-glucosidase: ACN6A2_23505, ACN6A2_37550.
Acyl-[acyl-carrier protein] + Malonyl-[acyl-carrier protein] <=> 3-Oxoacyl-[acyl-carrier protein] + CO2 + Acyl-carrier protein (R02768, EC 2.3.1.179, 2.3.1.41). Catalysed by 3-oxoacyl-[acyl-carrier-protein] synthase I: ACN6A2_29145; 3-oxoacyl-[acyl-carrier-protein] synthase II: fabF, ACN6A2_29130.
1,3,4,6-Tetrachloro-1,4-cyclohexadiene + H2O <=> 2,4,5-Trichloro-2,5-cyclohexadiene-1-ol + Hydrochloric acid (R05369, EC 3.8.1.5). Catalysed by haloalkane dehalogenase: ACN6A2_01390.
2,4,5-Trichloro-2,5-cyclohexadiene-1-ol + H2O <=> 2,5-Dichloro-2,5-cyclohexadiene-1,4-diol + Hydrochloric acid (R05370, EC 3.8.1.5). Catalysed by haloalkane dehalogenase: ACN6A2_01390.

## Other genes on the map
ACN6A2_19610: acyl-CoA desaturase [K00507; EC 1.14.19.1]
atpB (ACN6A2_20180): (GenBank) F0F1 ATP synthase subunit [K02108]
atpF (ACN6A2_20190): (GenBank) F0F1 ATP synthase subunit [K02109]
atpA (ACN6A2_15405): (GenBank) F0F1 ATP synthase subunit alpha [K02111; EC 7.1.2.2, 7.2.2.1]
atpD (ACN6A2_20620): (GenBank) F0F1 ATP synthase subunit beta [K02112; EC 7.1.2.2, 7.2.2.1]
ACN6A2_15395: F0F1 ATP synthase subunit delta [K02113]
ACN6A2_20630: F0F1 ATP synthase subunit epsilon [K02114]
atpG (ACN6A2_20615): (GenBank) ATP synthase F1 subunit gamma [K02115]
ACN6A2_17995: cbb3-type cytochrome c oxidase subunit I [K02274; EC 7.1.1.9]
ACN6A2_18160: cytochrome c oxidase subunit I [K02274; EC 7.1.1.9]
ACN6A2_25075: cytochrome c oxidase subunit I [K02274; EC 7.1.1.9]
coxB (ACN6A2_17990): (GenBank) cytochrome c oxidase subunit II [K02275; EC 7.1.1.9]
ACN6A2_18155: cytochrome c oxidase subunit II [K02275; EC 7.1.1.9]
coxB (ACN6A2_25080): (GenBank) cytochrome c oxidase subunit II [K02275; EC 7.1.1.9]
ACN6A2_18000: cytochrome c oxidase subunit 3 family protein [K02276; EC 7.1.1.9]
ACN6A2_18170: hypothetical protein [K02276; EC 7.1.1.9]
ACN6A2_25070: cytochrome c oxidase subunit 3 family protein [K02276; EC 7.1.1.9]
ACN6A2_23075: glucosamine-6-phosphate deaminase [K02564; EC 3.5.99.6]
ACN6A2_03260: glycosyltransferase family 9 protein [K02849; EC 2.4.99.25]
ACN6A2_27710: penicillin-binding protein [K03587; EC 3.4.16.4]
ACN6A2_21145: transglycosylase domain-containing protein [K03814; EC 2.4.99.28]
mtgA (ACN6A2_35975): (GenBank) monofunctional biosynthetic peptidoglycan transglycosylase [K03814; EC 2.4.99.28]
ACN6A2_16575: PDR/VanB family oxidoreductase [K03863]
ACN6A2_10435: NAD(P)/FAD-dependent oxidoreductase [K03885; EC 1.6.5.9]
ACN6A2_14340: NAD(P)/FAD-dependent oxidoreductase [K03885; EC 1.6.5.9]
ACN6A2_14900: NAD(P)/FAD-dependent oxidoreductase [K03885; EC 1.6.5.9]
ACN6A2_05380: penicillin-binding protein 1A [K05366; EC 2.4.99.28, 3.4.16.4]
ACN6A2_25820: penicillin-binding protein 1A [K05366; EC 2.4.99.28, 3.4.16.4]
pbpC (ACN6A2_30255): (GenBank) penicillin-binding protein 1C [K05367; EC 2.4.99.28]
pbpC (ACN6A2_36325): (GenBank) penicillin-binding protein 1C [K05367; EC 2.4.99.28]
mrdA (ACN6A2_31580): (GenBank) penicillin-binding protein 2 [K05515; EC 3.4.16.4]
dacB (ACN6A2_12130): (GenBank) D-alanyl-D-alanine carboxypeptidase/D-alanyl-D-alanine-endopeptidase [K07259; EC 3.4.16.4, 3.4.21.-]
dacB (ACN6A2_33870): (GenBank) D-alanyl-D-alanine carboxypeptidase/D-alanyl-D-alanine-endopeptidase [K07259; EC 3.4.16.4, 3.4.21.-]
ACN6A2_41115: M15 family metallopeptidase [K07260; EC 3.4.17.14]
ACN6A2_16055: FG-GAP-like repeat-containing protein [K21162]
ACN6A2_11785: class I SAM-dependent methyltransferase [K21170]
ACN6A2_41195: fatty acid desaturase family protein [K22769; EC 1.14.19.-]
ACN6A2_17255: glucose 1-dehydrogenase [K22969; EC 1.1.1.47]
ACN6A2_15295: hypothetical protein [K28013; EC 4.3.1.12]
ACN6A2_09475: NAD-dependent epimerase/dehydratase family protein [K28561; EC 1.-.-.-]
ACN6A2_07710: alpha-hydroxy acid oxidase [K29125; EC 1.1.5.15]

The pathway described above: Metabolic pathways - Corallococcus exiguus
KEGG pathway cexi01100

## Modules complete in this genome
Serine biosynthesis, glycerate-3P => serine (M00020)
Cysteine biosynthesis, serine => cysteine (M00021)
Tryptophan biosynthesis, chorismate => tryptophan (M00023)
C10-C20 isoprenoid biosynthesis, bacteria (M00364)
Histidine biosynthesis, PRPP => histidine (M00026)
Methionine degradation (M00035)
De novo purine biosynthesis, PRPP + glutamine => IMP (M00048)
Adenine ribonucleotide biosynthesis, IMP => ADP,ATP (M00049)
Guanine ribonucleotide biosynthesis, IMP => GDP,GTP (M00050)
Pyrimidine ribonucleotide biosynthesis, UMP => UDP/UTP,CDP/CTP (M00052)
Deoxyribonucleotide biosynthesis, ADP/GDP/CDP/UDP => dATP/dGTP/dCTP/dUTP (M00053)
beta-Oxidation, acyl-CoA synthesis (M00086)
Polyamine biosynthesis, arginine => agmatine => putrescine => spermidine (M00133)
CMP-KDO biosynthesis, ribulose-5P => CMP-KDO (M00063)
C1-unit interconversion, prokaryotes (M00140)
Cysteine biosynthesis, homocysteine + serine => cysteine (M00338)
NADH:quinone oxidoreductase, prokaryotes (M00144)
Citrate cycle, first carbon oxidation, oxaloacetate => 2-oxoglutarate (M00010)
Citrate cycle, second carbon oxidation, 2-oxoglutarate => oxaloacetate (M00011)
Glyoxylate cycle (M00012)
Glycolysis, core module involving three-carbon compounds (M00002)
Gluconeogenesis, oxaloacetate => fructose-6P (M00003)
Pentose phosphate pathway (Pentose phosphate cycle) (M00004)
PRPP biosynthesis, ribose-5P => PRPP (M00005)
Pentose phosphate pathway, oxidative phase, glucose-6P => ribulose-5P (M00006)
Glycolysis (Embden-Meyerhof pathway), glucose => pyruvate (M00001)
NAD biosynthesis, aspartate => quinolinate => NAD (M00115)
Glutathione biosynthesis, glutamate => glutathione (M00118)
Pantothenate biosynthesis, valine/L-aspartate => pantothenate (M00119)
Pentose phosphate pathway, non-oxidative phase, fructose-6P => ribose-5P (M00007)
Citrate cycle (TCA cycle, Krebs cycle) (M00009)
Lysine biosynthesis, succinyl-DAP pathway, aspartate => lysine (M00016)
Threonine biosynthesis, aspartate => homoserine => threonine (M00018)
Coenzyme A biosynthesis, pantothenate => CoA (M00120)
Biotin biosynthesis, pimeloyl-ACP/CoA => biotin (M00123)
Lycopene biosynthesis, geranylgeranyl-PP => lycopene (M00097)
Acylglycerol degradation (M00098)
Cytochrome c oxidase, prokaryotes (M00155)
UDP-Glc biosynthesis, Glc => UDP-Glc (M00549)
Glycine cleavage system (M00621)
Trehalose biosynthesis, D-glucose-1P => trehalose (M00565)
F-type ATPase, prokaryotes and chloroplasts (M00157)
Fatty acid biosynthesis, initiation (M00082)
Fatty acid biosynthesis, elongation (M00083)
CAM (Crassulacean acid metabolism), dark (M00168)
Pyruvate oxidation, pyruvate => acetyl-CoA (M00307)
beta-Oxidation (M00087)
Phosphatidylethanolamine (PE) biosynthesis, PA => PS => PE (M00093)
dTDP-L-Rha biosynthesis, Glc-1P => dTDP-L-Rha (M00793)
Glycogen biosynthesis, glucose-1P => glycogen/starch (M00854)
Lipoic acid biosynthesis, plants and bacteria, octanoyl-ACP => dihydrolipoyl-E2/H (M00881)
Molybdenum cofactor biosynthesis, GTP => molybdenum cofactor (M00880)
Pyrimidine deoxyribonucleotide biosynthesis, UDP => dTTP (M00938)
Proline degradation, proline => glutamate (M00970)
UDP-GlcNAc biosynthesis, prokaryotes, Fru-6P => UDP-GlcNAc (M00909)
UDP-MurNAc biosynthesis, Fru-6P => UDP-MurNAc (M00995)
PreQ1 biosynthesis, GTP => 7-Aminomethyl-7-deazaguanine (M00988)
UDP-GlcA/GalA biosynthesis, UDP-Glc => UDP-GlcA => UDP-GalA (M00999)
UDP-Galf biosynthesis, UDP-Glc => UDP-Galf (M01004)
GDP-Man biosynthesis, Fru-6P => GDP-Man (M01000)
GDP-D-Rha biosynthesis, GDP-Man => GDP-D-Rha (M01018)
